One subsystem of AGORA2 Pseudomonas aeruginosa MRW44 1, a genome-scale metabolic model of Pseudomonas aeruginosa MRW44 1, version 2.01: 190 reactions and 116 genes.
Reactions are grouped by the subsystem they have in other AGORA2 strains.

- ATP + H2O → ADP + H+ + phosphate in the cytoplasm. Demand for ATP, Cytosolic, no gene assigned.
- → DNA replication in the cytoplasm. DNA replication, encoded by A542_RS0111165 and unknown gene and A542_RS0100875 and (A542_RS0119255 or WP_003109151.1) and A542_RS0104465 and A542_RS0101310 and A542_RS0111175 and A542_RS0119895 and A542_RS0100890 and (A542_RS0119240 or WP_003097268.1) and A542_RS0110775 and A542_RS0103475 and A542_RS0119250 and (A542_RS0120740 or WP_003099594.1) and unknown gene and A542_RS0111190 and unknown gene and A542_RS0108970 and (WP_003114685.1 or A542_RS0127570) and (A542_RS0103630 or WP_003091448.1) and unknown gene and A542_RS0103470 and A542_RS0104720.
- → Protein biosynthesis in the cytoplasm. Protein biosynthesis, encoded by A542_RS0109775 and A542_RS0100705 and (A542_RS0127520 or A542_RS0110975) and A542_RS0113750 and A542_RS0105935 and A542_RS0112550 and A542_RS0127460 and A542_RS0127430 and A542_RS0127445 and (A542_RS0110970 or A542_RS0101305) and A542_RS0127485 and A542_RS0127435 and A542_RS0120730 and A542_RS0125175 and A542_RS0105940 and A542_RS0127480 and A542_RS0127455 and A542_RS0127470 and A542_RS0127545 and A542_RS0127440 and A542_RS0113310 and A542_RS0127410 and A542_RS0119260 and A542_RS0119215 and A542_RS0118660 and A542_RS0127530 and A542_RS0127535 and A542_RS0128995 and A542_RS0127450 and A542_RS0114005 and A542_RS0103805 and A542_RS0113330 and A542_RS0100715 and A542_RS0105920 and A542_RS0113760 and A542_RS0100720 and A542_RS0129000 and (WP_003114642.1 or A542_RS0119170) and A542_RS0110250 and unknown gene and A542_RS0102675 and A542_RS0116600 and A542_RS0127475 and A542_RS0113345 and A542_RS0113755 and A542_RS0128975 and A542_RS0116930 and A542_RS0127505 and A542_RS0128990 and A542_RS0128935 and A542_RS0104675 and A542_RS0108980 and A542_RS0127490 and A542_RS0102670 and A542_RS0114010 and A542_RS0128970 and A542_RS0109940 and A542_RS0105930 and A542_RS0127420 and (A542_RS0121810 or A542_RS0120280) and A542_RS0110475 and A542_RS0127525 and A542_RS0110785 and A542_RS0127415 and A542_RS0101315 and A542_RS0127500 and A542_RS0113305 and A542_RS0110235 and A542_RS0127425 and A542_RS0105945 and A542_RS0110695 and A542_RS0127510 and unknown gene and A542_RS0119220 and A542_RS0127465 and A542_RS0113975 and A542_RS0127495.
- → RNA transcription in the cytoplasm. RNA transcription, encoded by unknown gene and A542_RS0120705 and A542_RS0128985 and A542_RS0128980 and unknown gene and A542_RS0110245 and unknown gene and A542_RS0117605 and (WP_003085035.1 or A542_RS0120745) and (WP_003100251.1 or A542_RS0119265) and A542_RS0127540 and A542_RS0128240 and (A542_RS0125155 or WP_003095192.1).
Boundary reactions, cytoplasm, leaves the system: 4-Hydroxy-benzyl alcohol; 5-deoxyribose; 5-Methylthio-D-ribose; S-Adenosyl-4-methylthio-2-oxobutanoate; Sodium; Biotin; 5-Deoxyadenosine; [ThiS protein].
Boundary reactions, extracellular, both ways: 1,5-Diaminopentane; 2-Hydroxyphenylacetate; (3,4-dihydroxyphenyl)acetate; 3-Hydroxyphenylacetate; 4-Aminobutanoate; 4-hydroxyphenylacetate; 5-Aminosalicylic Acid (Mesalamine); 5-Fluorouracil; chenodeoxycholate; Malonate; L-cysteate(1-); Acetate; N-Acetyl-5-Aminosalicylic Acid; Acetoacetate; Acetaldehyde; N-acetyl-D-glucosamine; N-Acetylisoniazid; Adenine; Adenosylcobalamin; 2-Oxoglutarate; L-alanine; L-alanyl-L-aspartate; L-alanyl-L-glutamine; L-alanyl-L-glutamate; L-alanylglycine; L-alanyl-L-histidine; L-alanyl-L-leucine; L-alanyl-L-threonine; Allantoin; Arbutin; L-arginine; L-asparagine; arsenite; arsenate; L-aspartate; (R)-3-hydroxybutyrate; N(alpha)-Benzyloxycarbonyl-L-leucine; R R 2 3 Butanediol; Butyrate; butanesulfonate; benzoate; Benzamide; calcium(2+); Cob(I)alamin; Cob(II)alamin; Cadmium; L-cysteinylglycine; Choline; Cholate; Citrate; Chloride; Carbon dioxide; Co2+; cytosine; Cu2+; deoxycholic acid; glycochenodeoxycholate; 5,6-Dihydro-5-fluorouracil; 1,4-Dihydroxy-2-naphthoyl-CoA; 2-deoxy-D-ribose; Ethanolamine; ethanesulfonate; Ethanol; formaldehyde; 5-Fluorocytosine; Fe2+; Fe3+; D-Fructose; Fumarate; galactitol; D-Glucosamine; glycocholate; D-glucose; D-gluconate; L-glutamate; Glycine; Glycyl-L-asparagine; Glycyl-L-aspartate; glycine betaine; Glycerol; Glycerol 3-phosphate; Gly-Cys; Glycyl-L-glutamine; Glycyl-L-glutamate; Glycylleucine; Glycyl-L-methionine; Glycylphenylalanine; Glycylproline; Glycyl-L-tyrosine; proton; Water; Hexadecanoate (n-C16:0); hexanesulfonate; Hg2+; L-histidine; Hypoxanthine; L-isoleucine; Isethionic acid; Isoniazid; Isobutyrate, 2-Methylpropanoate; Isovalerate, 3-Methylbutanoate; potassium; D-lactate; L-lactate; L-leucine; L-lysine; L-malate; Maltose; D-Mannose; methanol; D-Methionine; L-methionine; L-methionyl-L-alanine; L-methionine-R-sulfoxide; L-Methionine Sulfoxide; magnesium; Mn2+; D-Mannitol; 3-(n-Morpholino)Propanesulfonic Acid; Menaquinone 8; methanesulfonate; Nitrogen; Nitrous oxide; Sodium; Nicotinate; Ammonium; NMN; Nitric oxide; Nitrite; Nitrate; O2; octadecanoate (n-C18:0); Ornithine; oxalate(2-); Lead; L-phenylalanine; Protoheme; hydrogenphosphate; Pimelate; (R)-Pantothenate; Propionate; Diphosphate; L-proline; Putrescine; Pyruvate; R406; R788 (Fostamatinib); D-ribose; Salicin; D-glucitol.
Boundary reactions, extracellular, both ways: L-serine; sulfate; Spermidine; Succinate; Sucrose; sulfoacetate; Taurine; taurocholate; taurochenodeoxycholate; Taurodeoxycholic acid; Thiamin; Toluene; trimethylamine; Trimethylamine N-oxide; Trehalose; L-tryptophan; thiosulfate(2-); tetradecanoate (n-C14:0); L-tyrosine; uracil; Urea; L-valine; Xanthine; Zinc.
Boundary reactions, cytoplasm, both ways: Produced biomass; Peptidoglycan polymer (n-1 subunits); Sulfur; Thiocarboxy-[ThiS protein].

Subsystem: Exchange/demand reaction